Gut microbiome atlas model msp_0562: Fatty acid elongation
Organism: Enorma massiliensis (metagenomic species pangenome msp_0562)
7 reactions.
The model file names no subsystems; reactions are grouped by the subsystem or pathway that their identifiers have in BiGG, VMH, KEGG or MetaCyc, so a group may be only a fragment of its pathway.

reaction | equation | compartment | EC | gene rule | PMID
rxn00945: trans-Hexadec-2-enoyl-CoA reductase | NADPH + H+ + (2E)-Hexadecenoyl-CoA -> NADP + Palmitoyl-CoA | cytosol | 1.3.1.38 | - | -
rxn00943: Palmitoyl-CoA hydrolase | H2O + Palmitoyl-CoA -> CoA + H+ + Palmitate | cytosol | 3.1.2.2, 3.1.2.22 | - | -
rxn02678: trans-Oct-2-enoyl-CoA reductase | NADPH + H+ + (2E)-Octenoyl-CoA -> NADP + Octanoyl-CoA | cytosol | 1.3.1.38 | - | -
rxn02719: trans-Dodec-2-enoyl-CoA reductase | NADPH + H+ + (2E)-Dodecenoyl-CoA -> NADP + Lauroyl-CoA | cytosol | 1.3.1.38 | - | -
rxn02802: trans-Tetradec-2-enoyl-CoA reductase | NADPH + H+ + (2E)-Tetradecenoyl-CoA -> NADP + Myristoyl-CoA | cytosol | 1.3.1.38 | - | -
rxn03252: trans-Dec-2-enoyl-CoA reductase | NADPH + H+ + (2E)-Decenoyl-CoA -> NADP + Decanoyl-CoA | cytosol | 1.3.1.38 | - | -
rxn04793: trans-Hex-2-enoyl-CoA reductase | NADPH + H+ + (2E)-Hexenoyl-CoA -> NADP + Hexanoyl-CoA | cytosol | 1.3.1.38 | - | -